Pathway: Carbon metabolism - Methanonatronarchaeum sp. AMET-Sl
KEGG pathway meae01200
Organism: Methanonatronarchaeum sp. AMET-Sl (Prokaryotes > Archaea > Methanobacteriota > Methanonatronarchaeum)
Genes are placed on KEGG's reference pathway by orthology. The organism may not use every step.
Class: Pathway map

Carbon metabolism is the most basic aspect of life. This map presents an overall view of central carbon metabolism, where the number of carbons is shown for each compound denoted by a circle, excluding a cofactor (CoA, CoM, THF, or THMPT) that is replaced by an asterisk. The map contains carbon utilization pathways of glycolysis (map00010), pentose phosphate pathway (map00030), and citrate cycle (map00020), and six known carbon fixation pathways (map00710 and map00720) as well as some pathways of methane metabolism (map00680). The six carbon fixation pathways are: (1) reductive pentose phosphate cycle (Calvin cycle) in plants and cyanobacteria that perform oxygenic photosynthesis, (2) reductive citrate cycle in photosynthetic green sulfur bacteria and some chemolithoautotrophs, (3) 3-hydroxypropionate bi-cycle in photosynthetic green nonsulfur bacteria, two variants of 4-hydroxybutyrate pathways in Crenarchaeota called (4) hydroxypropionate-hydroxybutyrate cycle and (5) dicarboxylate-hydroxybutyrate cycle, and (6) reductive acetyl-CoA pathway in methanogenic bacteria.

[Glycolysis, core module involving three-carbon compounds (module M00002, complete in this genome)]
1. Glycerone phosphate <=> D-Glyceraldehyde 3-phosphate. D-Glyceraldehyde 3-phosphate <=> Glycerone phosphate (R01015, EC 5.3.1.1). Catalysed by triosephosphate isomerase (TIM): tpiA (QEN48_00510).
2. D-Glyceraldehyde 3-phosphate <=> 3-Phospho-D-glyceroyl phosphate. D-Glyceraldehyde 3-phosphate + Orthophosphate + NAD+ <=> 3-Phospho-D-glyceroyl phosphate + NADH + H+ (R01061, EC 1.2.1.59). Catalysed by glyceraldehyde-3-phosphate dehydrogenase (NAD(P)+) (phosphorylating): QEN48_06315. Alternatively: D-Glyceraldehyde 3-phosphate + Orthophosphate + NADP+ <=> 3-Phospho-D-glyceroyl phosphate + NADPH + H+ (R01063, EC 1.2.1.59). Catalysed by glyceraldehyde-3-phosphate dehydrogenase (NAD(P)+) (phosphorylating): QEN48_06315.
3. 3-Phospho-D-glyceroyl phosphate <=> 3-Phospho-D-glycerate. ATP + 3-Phospho-D-glycerate <=> ADP + 3-Phospho-D-glyceroyl phosphate (R01512, EC 2.7.2.3). Catalysed by phosphoglycerate kinase: pgk (QEN48_02325).
4. 3-Phospho-D-glycerate <=> 2-Phospho-D-glycerate. 2-Phospho-D-glycerate <=> 3-Phospho-D-glycerate (R01518, EC 5.4.2.12). Catalysed by 2,3-bisphosphoglycerate-independent phosphoglycerate mutase: QEN48_05610.
5. 2-Phospho-D-glycerate <=> Phosphoenolpyruvate. 2-Phospho-D-glycerate <=> Phosphoenolpyruvate + H2O (R00658, EC 4.2.1.11). Catalysed by enolase 1/2/3: QEN48_07380.
6. Phosphoenolpyruvate => Pyruvate. ATP + Pyruvate <=> ADP + Phosphoenolpyruvate (R00200, EC 2.7.1.40). Catalysed by pyruvate kinase: pyk (QEN48_07075).

[Methanogenesis, methanol => methane (module M00356, complete in this genome)]
1. Methanol => 2-(Methylthio)ethanesulfonate. Methanol + Coenzyme M <=> 2-(Methylthio)ethanesulfonate + H2O (R09098, EC 2.1.1.246, 2.1.1.90). Catalysed by methanol---5-hydroxybenzimidazolylcobamide Co-methyltransferase: QEN48_01760, QEN48_07915; [methyl-Co(III) methanol/glycine betaine-specific corrinoid protein]:coenzyme M methyltransferase: mtaA (QEN48_01425), QEN48_01460, QEN48_03630, mtaA (QEN48_05100), QEN48_07910; methanol corrinoid protein: QEN48_01755, QEN48_07920.
2. 2-(Methylthio)ethanesulfonate + Coenzyme B => Methane + Coenzyme M 7-mercaptoheptanoylthreonine-phosphate heterodisulfide. Coenzyme B + 2-(Methylthio)ethanesulfonate <=> Coenzyme M 7-mercaptoheptanoylthreonine-phosphate heterodisulfide + Methane (R04541, EC 2.8.4.1). Catalysed by methyl-coenzyme M reductase alpha subunit: mcrA (QEN48_04165), mcrA (QEN48_04170); methyl-coenzyme M reductase beta subunit: mcrB (QEN48_04150); methyl-coenzyme M reductase gamma subunit: mcrG (QEN48_04160).
3. Coenzyme M 7-mercaptoheptanoylthreonine-phosphate heterodisulfide => Coenzyme B. Coenzyme M 7-mercaptoheptanoylthreonine-phosphate heterodisulfide + Dihydromethanophenazine <=> Coenzyme B + Coenzyme M + Methanophenazine (R04540, EC 1.8.98.1). Catalysed by heterodisulfide reductase subunit D: QEN48_02165; heterodisulfide reductase subunit E: QEN48_02170.

[Pentose phosphate pathway, archaea, fructose-6P => ribose-5P (module M00580, complete in this genome)]
1. D-Fructose 6-phosphate <=> D-arabino-Hex-3-ulose 6-phosphate. D-arabino-Hex-3-ulose 6-phosphate <=> D-Fructose 6-phosphate (R05339, EC 5.3.1.27). Catalysed by 6-phospho-3-hexuloisomerase: hxlB (QEN48_05730); 3-hexulose-6-phosphate synthase / 6-phospho-3-hexuloisomerase: QEN48_03760.
2. D-arabino-Hex-3-ulose 6-phosphate <=> D-Ribulose 5-phosphate. D-Ribulose 5-phosphate + Formaldehyde <=> D-arabino-Hex-3-ulose 6-phosphate (R05338, EC 4.1.2.43). Catalysed by bifunctional enzyme Fae/Hps: QEN48_00515; 3-hexulose-6-phosphate synthase / 6-phospho-3-hexuloisomerase: QEN48_03760.
3. D-Ribulose 5-phosphate <=> D-Ribose 5-phosphate. D-Ribose 5-phosphate <=> D-Ribulose 5-phosphate (R01056, EC 5.3.1.6). Catalysed by ribose 5-phosphate isomerase A: rpiA (QEN48_01540).

[Cysteine biosynthesis, serine => cysteine (module M00021, complete in this genome)]
1. L-Serine => O-Acetyl-L-serine. L-Serine + Acetyl-CoA <=> O-Acetyl-L-serine + CoA (R00586, EC 2.3.1.30). Catalysed by serine O-acetyltransferase: cysE (QEN48_04045).
2. O-Acetyl-L-serine + Hydrogen sulfide => L-Cysteine. O-Acetyl-L-serine + Hydrogen sulfide <=> L-Cysteine + Acetate (R00897, EC 2.5.1.47). Catalysed by cysteine synthase: cysK (QEN48_04040).

[CAM (Crassulacean acid metabolism), dark (module M00168, complete in this genome)]
1. Phosphoenolpyruvate + CO2 => Oxaloacetate. Orthophosphate + Oxaloacetate <=> H2O + Phosphoenolpyruvate + CO2 (R00345, EC 4.1.1.31). Catalysed by phosphoenolpyruvate carboxylase: ppcA (QEN48_00740).
2. Oxaloacetate <=> (S)-Malate. (S)-Malate + NAD+ <=> Oxaloacetate + NADH + H+ (R00342, EC 1.1.1.37). Catalysed by malate dehydrogenase: QEN48_07035.

[Glycolysis (Embden-Meyerhof pathway), glucose => pyruvate (module M00001, partly present)]
1. alpha-D-Glucose => alpha-D-Glucose 6-phosphate. Reaction R01786 or R02189 or R09085. No gene is listed for this step.
2. alpha-D-Glucose 6-phosphate <=> D-Fructose 6-phosphate (R13199, EC 5.3.1.9). Catalysed by glucose/mannose-6-phosphate isomerase: QEN48_06150.
3. D-Fructose 6-phosphate => D-Fructose 1,6-bisphosphate. Reaction R00756 or R05805. No gene is listed for this step.
4. D-Fructose 1,6-bisphosphate <=> Glycerone phosphate + D-Glyceraldehyde 3-phosphate (R01068, EC 4.1.2.13). Catalysed by fructose 1,6-bisphosphate aldolase/phosphatase: fbp (QEN48_01535); fructose-bisphosphate aldolase / 2-amino-3,7-dideoxy-D-threo-hept-6-ulosonate synthase: QEN48_03025.
5. Glycerone phosphate <=> D-Glyceraldehyde 3-phosphate. Reaction R01015 (tpiA), as in step 1 of module M00002.
6. D-Glyceraldehyde 3-phosphate <=> 3-Phospho-D-glyceroyl phosphate. Reaction R01061 (QEN48_06315), as in step 2 of module M00002. Alternatively: Reaction R01063 (QEN48_06315), as in step 2 of module M00002.
7. 3-Phospho-D-glyceroyl phosphate <=> 3-Phospho-D-glycerate. Reaction R01512 (pgk), as in step 3 of module M00002.
8. 3-Phospho-D-glycerate <=> 2-Phospho-D-glycerate. Reaction R01518 (QEN48_05610), as in step 4 of module M00002.
9. 2-Phospho-D-glycerate <=> Phosphoenolpyruvate. Reaction R00658 (QEN48_07380), as in step 5 of module M00002.
10. Phosphoenolpyruvate => Pyruvate. Reaction R00200 (pyk), as in step 6 of module M00002.

[Methanogenesis, CO2 => methane (module M00567, partly present)]
1. CO2 <=> Formylmethanofuran. Reaction R03015. No gene is listed for this step.
2. Formylmethanofuran => 5-Formyl-5,6,7,8-tetrahydromethanopterin. Formylmethanofuran + 5,6,7,8-Tetrahydromethanopterin <=> Methanofuran + 5-Formyl-5,6,7,8-tetrahydromethanopterin (R03390, EC 2.3.1.101). Catalysed by formylmethanofuran--tetrahydromethanopterin N-formyltransferase: QEN48_03805.
3. 5-Formyl-5,6,7,8-tetrahydromethanopterin <=> 5,10-Methenyltetrahydromethanopterin. 5,10-Methenyltetrahydromethanopterin + H2O <=> 5-Formyl-5,6,7,8-tetrahydromethanopterin + H+ (R03464, EC 3.5.4.27). Catalysed by methenyltetrahydromethanopterin cyclohydrolase: mch (QEN48_03790).
4. 5,10-Methenyltetrahydromethanopterin => 5,10-Methylenetetrahydromethanopterin. 5,10-Methylenetetrahydromethanopterin + Coenzyme F420 + H+ <=> 5,10-Methenyltetrahydromethanopterin + Reduced coenzyme F420 (R04456, EC 1.5.98.1). Catalysed by methylenetetrahydromethanopterin dehydrogenase: QEN48_06140.
5. 5,10-Methylenetetrahydromethanopterin => 5-Methyl-5,6,7,8-tetrahydromethanopterin. 5,10-Methylenetetrahydromethanopterin + Reduced coenzyme F420 <=> 5-Methyl-5,6,7,8-tetrahydromethanopterin + Coenzyme F420 (R04464, EC 1.5.98.2). Catalysed by 5,10-methylenetetrahydromethanopterin reductase: QEN48_01625.
6. 5-Methyl-5,6,7,8-tetrahydromethanopterin + Coenzyme M => 2-(Methylthio)ethanesulfonate. Reaction R04347. No gene is listed for this step.
7. 2-(Methylthio)ethanesulfonate + Coenzyme B => Methane + Coenzyme M 7-mercaptoheptanoylthreonine-phosphate heterodisulfide. Reaction R04541 (mcrA, mcrB, mcrG), as in step 2 of module M00356.
8. Coenzyme M 7-mercaptoheptanoylthreonine-phosphate heterodisulfide => Coenzyme B + Coenzyme M. Reaction R04540 (QEN48_02165, QEN48_02170), as in step 3 of module M00356.

[Methanogenesis, methylamine/dimethylamine/trimethylamine => methane (module M00563, partly present)]
1. Methylamine => 2-(Methylthio)ethanesulfonate. Reaction R09998. No gene is listed for this step.
2. New starting compound: Dimethylamine => 2-(Methylthio)ethanesulfonate. Dimethylamine + Coenzyme M <=> 2-(Methylthio)ethanesulfonate + Methylamine (R09999, EC 2.1.1.247, 2.1.1.249). Catalysed by dimethylamine corrinoid protein: QEN48_01930.
3. New starting compound: Trimethylamine => 2-(Methylthio)ethanesulfonate. Trimethylamine + Coenzyme M <=> 2-(Methylthio)ethanesulfonate + Dimethylamine (R09124, EC 2.1.1.247, 2.1.1.250). Catalysed by trimethylamine corrinoid protein: QEN48_04795, QEN48_06765, QEN48_07800.
4. 2-(Methylthio)ethanesulfonate + Coenzyme B => Methane + Coenzyme M 7-mercaptoheptanoylthreonine-phosphate heterodisulfide. Reaction R04541 (mcrA, mcrB, mcrG), as in step 2 of module M00356.
5. Coenzyme M 7-mercaptoheptanoylthreonine-phosphate heterodisulfide => Coenzyme B. Reaction R04540 (QEN48_02165, QEN48_02170), as in step 3 of module M00356.

[Serine biosynthesis, glycerate-3P => serine (module M00020, partly present)]
1. 3-Phospho-D-glycerate => 3-Phosphonooxypyruvate. 3-Phospho-D-glycerate + NAD+ <=> 3-Phosphonooxypyruvate + NADH + H+ (R01513, EC 1.1.1.95). Catalysed by D-3-phosphoglycerate dehydrogenase / 2-oxoglutarate reductase: serA (QEN48_05190).
2. 3-Phosphonooxypyruvate => O-Phospho-L-serine. Reaction R04173. No gene is listed for this step.
3. O-Phospho-L-serine => L-Serine. O-Phospho-L-serine + H2O <=> L-Serine + Orthophosphate (R00582, EC 3.1.3.3). Catalysed by phosphoserine phosphatase: serB (QEN48_06985); phosphoserine / homoserine phosphotransferase: thrH (QEN48_06120).

[Citrate cycle, first carbon oxidation, oxaloacetate => 2-oxoglutarate (module M00010, partly present)]
1. Oxaloacetate + Acetyl-CoA <=> Citrate. Citrate + CoA <=> Acetyl-CoA + H2O + Oxaloacetate (R00351, EC 2.3.3.3). Catalysed by citrate (Re)-synthase: QEN48_05405.
2. Citrate => Isocitrate. Reaction R01325 then R01900 or R01324. No gene is listed for this step.
3. Isocitrate <=> 2-Oxoglutarate. Isocitrate + NAD+ <=> 2-Oxoglutarate + CO2 + NADH + H+ (R00709, EC 1.1.1.41). Catalysed by isocitrate dehydrogenase (NAD+): QEN48_05390.

[Further reactions]
Fumarate <=> (S)-Malate. (S)-Malate <=> Fumarate + H2O (R01082, EC 4.2.1.2). Catalysed by fumarate hydratase subunit alpha: QEN48_01075; fumarate hydratase subunit beta: QEN48_01070.
Acetoacetyl-CoA <=> Acetyl-CoA. 2 Acetyl-CoA <=> CoA + Acetoacetyl-CoA (R00238, EC 2.3.1.9). Catalysed by acetyl-CoA C-acetyltransferase: QEN48_02945, QEN48_04775.
Acetyl-CoA <=> Pyruvate. 2 Reduced ferredoxin + Acetyl-CoA + CO2 + 2 H+ <=> 2 Oxidized ferredoxin + Pyruvate + CoA (R01196, EC 1.2.7.1, 1.2.7.11). Catalysed by pyruvate ferredoxin oxidoreductase alpha subunit: porA (QEN48_04915); pyruvate ferredoxin oxidoreductase beta subunit: QEN48_04920; pyruvate ferredoxin oxidoreductase delta subunit: QEN48_04910; pyruvate ferredoxin oxidoreductase gamma subunit: QEN48_04905; 2-oxoglutarate/2-oxoacid ferredoxin oxidoreductase subunit alpha: QEN48_06335; 2-oxoglutarate/2-oxoacid ferredoxin oxidoreductase subunit beta: QEN48_06330.
Pyruvate => Phosphoenolpyruvate. ATP + Pyruvate + H2O <=> AMP + Phosphoenolpyruvate + Orthophosphate (R00199, EC 2.7.9.2). Catalysed by pyruvate, water dikinase: ppsA (QEN48_01875).
CO2 + D-Ribulose 1,5-bisphosphate => 3-Phospho-D-glycerate. D-Ribulose 1,5-bisphosphate + CO2 + H2O <=> 2 3-Phospho-D-glycerate (R00024, EC 4.1.1.39). Catalysed by ribulose-bisphosphate carboxylase large chain: QEN48_06705.
D-Fructose 1,6-bisphosphate => D-Fructose 6-phosphate. D-Fructose 1,6-bisphosphate + H2O <=> D-Fructose 6-phosphate + Orthophosphate (R00762, EC 3.1.3.11). Catalysed by fructose 1,6-bisphosphate aldolase/phosphatase: fbp.
Succinyl-CoA <=> 2-Oxoglutarate. 2 Reduced ferredoxin + Succinyl-CoA + CO2 + 2 H+ <=> 2 Oxidized ferredoxin + 2-Oxoglutarate + CoA (R01197, EC 1.2.7.11, 1.2.7.3). Catalysed by 2-oxoglutarate/2-oxoacid ferredoxin oxidoreductase subunit alpha: QEN48_06335; 2-oxoglutarate/2-oxoacid ferredoxin oxidoreductase subunit beta: QEN48_06330.
D-Ribulose 1,5-bisphosphate => 2-Phosphoglycolate + 3-Phospho-D-glycerate. D-Ribulose 1,5-bisphosphate + Oxygen <=> 3-Phospho-D-glycerate + 2-Phosphoglycolate (R03140, EC 4.1.1.39). Catalysed by ribulose-bisphosphate carboxylase large chain: QEN48_06705.
Hydrogen peroxide => Oxygen. 2 Hydrogen peroxide <=> Oxygen + 2 H2O (R00009, EC 1.11.1.6). Catalysed by catalase: QEN48_05000.
Glycine => L-Serine. 5,10-Methylenetetrahydrofolate + Glycine + H2O <=> Tetrahydrofolate + L-Serine (R00945, EC 2.1.2.1). Catalysed by glycine hydroxymethyltransferase: glyA (QEN48_06990).
(S)-Malate <=> Pyruvate. (S)-Malate + NAD+ <=> Pyruvate + CO2 + NADH + H+ (R00214, EC 1.1.1.38). Catalysed by malate dehydrogenase (oxaloacetate-decarboxylating): QEN48_02320.
Acetate => Acetyl-CoA. ATP + Acetate + CoA <=> AMP + Diphosphate + Acetyl-CoA (R00235, EC 6.2.1.1). Catalysed by acetyl-CoA synthetase: acs (QEN48_07860).
CO2 <=> CO. CO + H2O + 2 Oxidized ferredoxin <=> CO2 + 2 Reduced ferredoxin + 2 H+ (R07157, EC 1.2.7.4). Catalysed by anaerobic carbon-monoxide dehydrogenase catalytic subunit: cooS (QEN48_03310).
D-Ribose 5-phosphate <=> 5-Phospho-alpha-D-ribose 1-diphosphate. ATP + D-Ribose 5-phosphate <=> AMP + 5-Phospho-alpha-D-ribose 1-diphosphate (R01049, EC 2.7.6.1). Catalysed by ribose-phosphate pyrophosphokinase: QEN48_04615.
2-Oxoglutarate <=> L-Glutamate. L-Glutamate + NADP+ + H2O <=> 2-Oxoglutarate + Ammonia + NADPH + H+ (R00248, EC 1.4.1.3). Catalysed by glutamate dehydrogenase (NAD(P)+): QEN48_00705.
D-Glyceraldehyde => D-Glycerate. D-Glyceraldehyde + H2O + Oxidized ferredoxin <=> D-Glycerate + H+ + Reduced ferredoxin (R08571, EC 1.2.7.5). Catalysed by aldehyde:ferredoxin oxidoreductase: QEN48_00985, QEN48_03170, QEN48_06805.
alpha-D-Glucose 6-phosphate <=> beta-D-Fructose 6-phosphate (R02740, EC 5.3.1.9). Catalysed by glucose/mannose-6-phosphate isomerase: QEN48_06150.
Formate => CO2. Formate + NAD+ <=> H+ + CO2 + NADH (R00519, EC 1.17.1.9). Catalysed by formate dehydrogenase major subunit: QEN48_04840; formate dehydrogenase iron-sulfur subunit: QEN48_04845; formate dehydrogenase subunit gamma: QEN48_04855.
Formaldehyde => 5,10-Methylenetetrahydromethanopterin. 5,6,7,8-Tetrahydromethanopterin + Formaldehyde <=> 5,10-Methylenetetrahydromethanopterin + H2O (R08058, EC 4.2.1.147). Catalysed by bifunctional enzyme Fae/Hps: QEN48_00515.

[Modules complete in this genome]
Cysteine biosynthesis, serine => cysteine (M00021)
Methanogenesis, methanol => methane (M00356)
Glycolysis, core module involving three-carbon compounds (M00002)
PRPP biosynthesis, ribose-5P => PRPP (M00005)
Pentose phosphate pathway, archaea, fructose-6P => ribose-5P (M00580)
CAM (Crassulacean acid metabolism), dark (M00168)
Pyruvate oxidation, pyruvate => acetyl-CoA (M00307)
